Block_7_Print_Model (tkn-tub/bioelectrodynamics): Fatty Acid Metabolism
Organism: Homo sapiens
15 reactions and 23 genes.
The model file names no subsystems; reactions are grouped by the subsystem or pathway that their identifiers have in BiGG, VMH, KEGG or MetaCyc, so a group may be only a fragment of its pathway.

1. Acyl Coenzyme A Oxidase (Hexadecanoyl Coenzyme A), Peroxisomal (ACOAO7p), EC 1.3.3.6
   Oxygen + Palmitoyl Coenzyme A (N-C16:0 Coenzyme A) → Hydrogen Peroxide + Trans-Hexadec-2-Enoyl Coenzyme A  (peroxisome)
   Genes: ACOX1

2. Aldehyde Dehydrogenase (Pristanal, NAD) (ALDD21)
   H2O + NAD+ + Pristanal → 2 H+ + NADH + Pristanic Acid  (cytoplasm)
   Genes: ALDH3A2

3. Carnitine Dimethyl Nonanoyl Transferase, Revsible, Peroxisomal (CSNAT2x), EC 2.3.1.7
   L-Carnitine + 4,8 Dimethylnonanoyl Coenzyme A → CoA + 4,8-Dimethylnonanoyl Carnitine  (peroxisome)
   Genes: CROT or CRAT

4. Carnitine O-Acetyltransferase, Endolasmic Reticulum (CSNATer), EC 2.3.1.7
   Acetyl Coenzyme A + L-Carnitine → O-Acetylcarnitine + CoA  (endoplasmic_reticulum)
   Genes: CRAT

5. Carnitine O-Aceyltransferase, Mitochondrial (CSNATm), EC 2.3.1.7
   O-Acetylcarnitine + CoA → Acetyl Coenzyme A + L-Carnitine  (mitochondrion)
   Genes: CRAT

6. Dodecenoyl-Coenzyme A Delta Isomerase (DCIm), EC 5.3.3.8
   Trans-Dodec-2-Enoyl Coenzyme A → Cis-Dodec-3-Enoyl Coenzyme A  (mitochondrion)
   Genes: ECI1 or ECI2

7. Palmitoyl Coenzyme A Hydrolase (HMR_0260), EC 3.1.2.2
   H2O + 11Z-Octadecenoyl Coenzyme A → CoA + H+ + Vaccenic Acid  (cytoplasm)
   Genes: ACOT7 or ACOT2 or BAAT or ACOT4 or ACOT1 or ACOT6 or LOC344967

8. Malonyl Coenzyme A Decarboxylase Cytoplasmic (MCD), EC 4.1.1.9
   H+ + Malonyl Coenzyme A → Acetyl Coenzyme A + CO2  (cytoplasm)
   Genes: MLYCD

9. Malonyl Coenzyme A Decarboxylase, Mitochondrial (MCDm), EC 4.1.1.9
   H+ + Malonyl Coenzyme A → Acetyl Coenzyme A + CO2  (mitochondrion)
   Genes: MLYCD

10. Malonyl Coenzyme A Decarboxylase Peroxisomal (MCDp), EC 4.1.1.9
   H+ + Malonyl Coenzyme A → Acetyl Coenzyme A + CO2  (peroxisome)
   Genes: MLYCD

11. Carnitine O-Acetyltransferase, Reverse Direction, Peroxisomal (CSNATp), EC 2.3.1.7
   Acetyl Coenzyme A + L-Carnitine → O-Acetylcarnitine + CoA  (peroxisome)
   Genes: CRAT

12. Peroxisomal Acyl Coenzyme A Thioesterase (PTE2x), EC 3.1.2.2, 3.1.2.22
   H2O + Palmitoyl Coenzyme A (N-C16:0 Coenzyme A) → CoA + H+ + Hexadecanoate (N-C16:0)  (peroxisome)
   Genes: ACOT2 or ACOT8 or ACOT4

13. Peroxisomal Acyl Coenzyme A Thioesterase (PTE3x)
   H2O + Pristanoyl Coenzyme A → CoA + H+ + Pristanic Acid  (peroxisome)
   Genes: ACOT2

14. Fas180 (FAS180), EC 2.7.1.91
   3 H+ + Hexadecanoate (N-C16:0) + Malonyl Coenzyme A + 2 NADPH → CO2 + CoA + H2O + 2 NADP+ + Octadecanoate (N-C18:0)  (cytoplasm)

15. Long-Chain-Fatty-Acid Coenzyme A Ligase (HMR_0188), EC 6.2.1.3
   ATP + CoA + Dodecanoic Acid → AMP + Lauroyl Coenzyme A + Diphosphate  (cytoplasm)
   Genes: ACSL4 or ACSBG1 or ACSL3 or ACSBG2 or SLC27A2 or ACSL1 or ACSL6 or ACSL5

Genes: ACOX1, ALDH3A2, CROT, CRAT, ECI1, ECI2, ACOT7, ACOT2, BAAT, ACOT4, ACOT1, ACOT6, LOC344967, MLYCD, ACOT8, ACSL4, ACSBG1, ACSL3, ACSBG2, SLC27A2, ACSL1, ACSL6, ACSL5